Model Exported from COBRA Toolbox (emilpaulitz/PCM): genome-scale metabolic model of an organism or community that the file does not name
File Sah-0.xml in the GitHub repository emilpaulitz/PCM.

The model has 1411 reactions, 965 metabolites and 984 genes. Metabolites by compartment: chloroplast 650, cytosol 105, chloroplastMembrane 101, plastoglobuli 96, outerChloroplastEnvelopeMembrane 12, thylakoidLumen 1.

Subsystems (reactions, genes):
- Reactions with no subsystem: 238, 406
- SLIME pseudo reaction: 210, 0
- lipid remodeling, cold stress: 154, 2
- transport: 113, 9
- export: 80, 0
- fatty acid synthesis: 42, 23
- import: 38, 0
- 2-Oxocarboxylic acid metabolism: 37, 43
- Carotenoid metabolism: 37, 12
- porphyrin and chlorophyll metabolism: 29, 28
- galactolipid synthesis, prokaryotic pathway: 27, 4
- exchange: 26, 0
- Starch and sucrose metabolism: 24, 33
- Cysteine and methionine metabolism: 24, 26
- Glycine, serine and threonine metabolism: 22, 31
- Arginine and proline metabolism: 21, 28
- Aminoacyl-tRNA biosynthesis: 21, 15
- Alanine, aspartate and glutamate metabolism: 20, 38
- Ubiquinone and other terpenoid-quinone biosynthesis: 18, 14
- Phenylalanine, tyrosine and tryptophan biosynthesis: 16, 20
- Thiamine metabolism: 16, 9
- pseudo reaction: 15, 1
- Selenocompound metabolism: 15, 11
- Glycolysis / Gluconeogenesis: 13, 32
- Riboflavin metabolism: 12, 6
- Nicotinate and nicotinamide metabolism: 12, 43
- Phylloquinone biosynthesis: 11, 4
- galactolipid synthesis, eukaryotic pathway: 9, 3
- Vitamin B6 metabolism: 9, 3
- Glyoxylate and dicarboxylate metabolism: 8, 10
- Water-water cycle: 8, 67
- Lysine biosynthesis: 8, 8
- Pentose phosphate pathway: 8, 6
- Oxidative phosphate pentose cycle: 8, 10
- MetaCyc:vitamin E biosynthesis (tocopherols): 8, 5
- Strigol biosynthesis: 8, 4
- Lightreactions: 7, 110
- photorespiration: 7, 11
- Galactose metabolism: 7, 7
- IMP synthesis: 7, 6
- MetaCyc:serotonin and melatonin biosynthesis II: 7, 2
- THF biosynthesis: 6, 6
- cytokinin biosynthesis: 6, 1
- MetaCyc:vitamin E biosynthesis (tocotrienols): 6, 4
- MetaCyc:L-valine biosynthesis: 5, 4
- MetaCyc:urea cycle: 5, 6
- diacylglycerol synthesis, chloroplast: 5, 1
- glycerolipid metabolism: 5, 8
- Plastoquinone biosynthesis: 5, 10
- Porphyrin metabolism: 5, 10
- chlorophyll degradation: 5, 3
- glycerophospholipid metabolism: 4, 5
- MetaCyc:NAD(P)/NADPH interconversion: 4, 9
- phosphatidylglycerol synthesis, chloroplast: 4, 7
- sulfolipid synthesis, prokaryotic pathway: 3, 4
- Redox cofactors: 3, 2
- MetaCyc:phytyl diphosphate biosynthesis: 3, 10
- 5'-Deoxyadenosine salvage: 3, 1
- pyruvate decarboxylation: 2, 5
- lysophosphatidic acid synthesis, chloroplast: 2, 1
- phosphatidic acid synthesis, chloroplast: 2, 0
- sulfolipid synthesis, eukaryotic pathway: 2, 3
- Salicylic acid biosynthesis: 2, 2
- MetaCyc:trehalose biosynthesis I: 2, 14
- Ascorbate and aldarate metabolism: 2, 1
- THF recycling: 1, 0
- PRPP synthesis: 1, 4
- CDP-diacylglycerol synthesis, chloroplast: 1, 2
- phosphatidylglycerophosphate synthesis, chloroplast: 1, 1
- lipid remodeling, heat shock stress: 1, 0
- MetaCyc:acetyl-CoA biosynthesis from citrate: 1, 0
- MetaCyc:NADH repair (eukaryotes): 1, 1
- MetaCyc:NADPH repair (eukaryotes): 1, 1
- MetaCyc:urea degradation II: 1, 1

Biomass reaction BiomassRxn (biomass): 5 H2O, water + 10 Adenosine 5-triphosphate + Nicotinamide adenine dinucleotide + 6 Nicotinamide adenine dinucleotide phosphate - reduced + 2.5 O2, oxygen + Glucose + 5 H+, proton + Pigments + Proteins + Lipid + Starch, X+5 glucose units + Secondary metabolites and precursors prod. in chloroplast + Nucleotides lump metabolite => 5 Nicotinamide adenine dinucleotide phosphate + 10 Adenosine 5-diphosphate + 10 Orthophosphate

Biomass reaction PigmentPool (biomass): 0.1305 beta-Carotene + [PR010401] Chlorophyll_a + 0.3212 [PR010401] Chlorophyll_b + 0.0112 Zeaxanthin + 0.0112 Antheraxanthin + 0.1497 Lutein + 0.0596 neoxanthin + 0.0112 Violaxanthin + 0.1 epsilon-Carotene + 0.1 7,8-Dihydro-beta-carotene + 0.1 (3Z)-Phytochromobilin => Pigments